PEP-dependent transporter in an organism or community that the file does not name
Subsystem of SRR9221990.asm1 (Gibbons-Lab/2021_microbiome_course_data), a genome-scale metabolic model of an organism or community that the file does not name. It holds 5 reactions and 13 genes.
The model file names no subsystems; reactions are grouped by the subsystem or pathway that their identifiers have in BiGG, VMH, KEGG or MetaCyc, so a group may be only a fragment of its pathway.

1. CELLBpts_2
   Cellobiose [extracellular space] + 2 H+ [cytosol] + Phosphoenolpyruvate [cytosol] → Cellobiose 6 phosphate C12H21O14P [cytosol] + Pyruvate [cytosol]
   Genes: k141_234_19 or (k141_234_19 and k141_99_16) or (k141_234_19 and k141_99_17) or (k141_234_18 and k141_234_19 and k141_270_20)

2. DACHpts
   Diacetylchitobiose [extracellular space] + Phosphoenolpyruvate [cytosol] → Diacetylchitobiose-6-phosphate [cytosol] + Pyruvate [cytosol]
   Genes: k141_270_19 and k141_99_16

3. GLCADpts
   Alpha D-glucose [extracellular space] + Phosphoenolpyruvate [cytosol] → Alpha-D-glucose 6 phosphate [cytosol] + Pyruvate [cytosol]
   Genes: k141_105_19 or (k141_103_2 and k141_126_43)

4. D-sorbitol transport via PEP:Pyr PTS (SBTpts)
   Phosphoenolpyruvate [cytosol] + D-Sorbitol [extracellular space] → Pyruvate [cytosol] + D-Sorbitol 6-phosphate [cytosol]
   Genes: k141_62_62 or (k141_231_6 and k141_231_7)
   MetaNetX MNXR104290

5. TGTpts
   Phosphoenolpyruvate [cytosol] + Tagatose [extracellular space] → Pyruvate [cytosol] + D-Tagatose 6-phosphate [cytosol]
   Genes: k141_254_19